Leptolyngbya_sp.O-77 (paromita98/RECONSTRUCTION-OF-GENOME-SCALE-METABOLIC-MODEL): F420-3-BIOSYN-ARCHAEA
Organism: an organism or community that the file does not name
4 reactions and 3 genes.

1. 4-hydroxyphenylpyruvate:5-amino-6-(D-ribitylamino)uracil 4-hydroxybenzyltransferase, EC 2.5.1.147, 2.5.1.77, 4.3.1.32
   H2O + 2 S-Adenosyl-L-methionine + p-hydroxyphenylpyruvate + 4--1-D-Ribitylamino-5-aminouracil -> 2 H+ + NH3 + 2 L-Methionine + Oxalate + 2 5'-Deoxyadenosine + 7,8-didemethyl-8-hydroxy-5-deazariboflavin  (cytosol)
   Genes: NZ_AP017367_1_4403479_4402550 or NZ_AP017367_1_608541_609650

2. GTP:2-phospho-L-lactate guanylyltransferase, EC 2.7.7.68
   GTP + (2S)-2-(phosphonatooxy)propanoate <-> PPi + lactyl-(2)-diphospho-(5')-guanosine  (cytosol)
   Genes: NZ_AP017367_1_4181847_4180555

3. rxn42355_c0, EC 2.5.1.147, 2.5.1.77, 4.3.1.32
   S-Adenosyl-L-methionine + L-Tyrosine + 4--1-D-Ribitylamino-5-aminouracil -> 2 H+ + L-Methionine + 5'-Deoxyadenosine + Iminoglycine + 1-({5-amino-5-[(4-hydroxyphenyl)methyl]-2,6-dioxo-1,2,5,6-tetrahydropyrimidin-4-yl}amino)-1-deoxy-D-ribitol  (cytosol)
   Genes: NZ_AP017367_1_4403479_4402550 or NZ_AP017367_1_608541_609650

4. rxn43368_c0, EC 2.5.1.147, 2.5.1.77, 4.3.1.32
   S-Adenosyl-L-methionine + 1-({5-amino-5-[(4-hydroxyphenyl)methyl]-2,6-dioxo-1,2,5,6-tetrahydropyrimidin-4-yl}amino)-1-deoxy-D-ribitol -> NH3 + L-Methionine + 5'-Deoxyadenosine + 7,8-didemethyl-8-hydroxy-5-deazariboflavin  (cytosol)
   Genes: NZ_AP017367_1_4403479_4402550 or NZ_AP017367_1_608541_609650